Pathway: Biosynthesis of cofactors - Streptomyces cyaneofuscatus (part 2 of 2)
KEGG pathway scye01240
Organism: Streptomyces cyaneofuscatus (Prokaryotes > Bacteria > Actinomycetota > Streptomyces)
Derived from the reference map by orthology, which does not show that the pathway is active here.

## De novo pyrimidine biosynthesis, glutamine (+ PRPP) => UMP (module M00051, partly present)
Step 5: Orotate + 5-Phospho-alpha-D-ribose 1-diphosphate => Orotidine 5'-phosphate. Orotidine 5'-phosphate + Diphosphate <=> Orotate + 5-Phospho-alpha-D-ribose 1-diphosphate (R01870, EC 2.4.2.10). Catalysed by orotate phosphoribosyltransferase: pyrE (R2B67_19255).
Step 6: Orotidine 5'-phosphate => UMP. Orotidine 5'-phosphate <=> UMP + CO2 (R00965, EC 4.1.1.23). Catalysed by orotidine-5'-phosphate decarboxylase: pyrF (R2B67_31295).

## Thiamine biosynthesis, prokaryotes, AIR (+ DXP/glycine) => TMP/TPP (module M00895, partly present)
Step 1: Sulfur-carrier protein => Adenylyl-[sulfur-carrier protein]. Reaction R07459. No gene is listed for this step.
Step 2: Adenylyl-[sulfur-carrier protein] => Thiocarboxy-[sulfur-carrier protein]. Reaction R07461. No gene is listed for this step.
Step 3: New starting compound: Glycine => Iminoglycine. Glycine + Oxygen <=> Iminoglycine + Hydrogen peroxide (R07463, EC 1.4.3.19). Catalysed by glycine oxidase: thiO (R2B67_27975).
Step 4: 1-Deoxy-D-xylulose 5-phosphate + Iminoglycine + Thiocarboxy-[sulfur-carrier protein] => 2-[(2R,5Z)-2-Carboxy-4-methylthiazol-5(2H)-ylidene]ethyl phosphate. 1-Deoxy-D-xylulose 5-phosphate + Iminoglycine + Thiocarboxy-[sulfur-carrier protein] <=> 2-[(2R,5Z)-2-Carboxy-4-methylthiazol-5(2H)-ylidene]ethyl phosphate + Sulfur-carrier protein + 2 H2O (R10247, EC 2.8.1.10). Catalysed by thiazole synthase: R2B67_15400, R2B67_27965.
Step 5: 2-[(2R,5Z)-2-Carboxy-4-methylthiazol-5(2H)-ylidene]ethyl phosphate => 2-(2-Carboxy-4-methylthiazol-5-yl)ethyl phosphate. Reaction R09977. No gene is listed for this step.
Step 6: New starting compound: Aminoimidazole ribotide => 4-Amino-2-methyl-5-(phosphooxymethyl)pyrimidine. Aminoimidazole ribotide + S-Adenosyl-L-methionine <=> 4-Amino-2-methyl-5-(phosphooxymethyl)pyrimidine + 5'-Deoxyadenosine + L-Methionine + Formate + CO (R03472, EC 4.1.99.17). Catalysed by phosphomethylpyrimidine synthase: thiC (R2B67_17670).
Step 7: 4-Amino-2-methyl-5-(phosphooxymethyl)pyrimidine => 4-Amino-5-hydroxymethyl-2-methylpyrimidine diphosphate. ATP + 4-Amino-2-methyl-5-(phosphooxymethyl)pyrimidine <=> ADP + 4-Amino-5-hydroxymethyl-2-methylpyrimidine diphosphate (R04509, EC 2.7.4.7). Catalysed by hydroxymethylpyrimidine/phosphomethylpyrimidine kinase: thiD (R2B67_08345).
Step 8: 4-Amino-5-hydroxymethyl-2-methylpyrimidine diphosphate + 2-(2-Carboxy-4-methylthiazol-5-yl)ethyl phosphate => Thiamin monophosphate. 4-Amino-5-hydroxymethyl-2-methylpyrimidine diphosphate + 2-(2-Carboxy-4-methylthiazol-5-yl)ethyl phosphate <=> Thiamin monophosphate + Diphosphate + CO2 (R10712, EC 2.5.1.3). Catalysed by thiamine-phosphate pyrophosphorylase: thiE (R2B67_27995).
Step 9: Thiamin monophosphate => Thiamin diphosphate. ATP + Thiamin monophosphate <=> ADP + Thiamin diphosphate (R00617, EC 2.7.4.16). Catalysed by thiamine-monophosphate kinase: R2B67_08350.

## NAD biosynthesis, tryptophan => quinolinate => NAD (module M00912, partly present)
Step 1: L-Tryptophan => L-Formylkynurenine. L-Tryptophan + Oxygen <=> L-Formylkynurenine (R00678, EC 1.13.11.11). Catalysed by tryptophan 2,3-dioxygenase: R2B67_19280.
Step 2: L-Formylkynurenine => L-Kynurenine. Reaction R01959. No gene is listed for this step.
Step 3: L-Kynurenine => 3-Hydroxy-L-kynurenine. Reaction R01960. No gene is listed for this step.
Step 4: 3-Hydroxy-L-kynurenine => 3-Hydroxyanthranilate. 3-Hydroxy-L-kynurenine + H2O <=> 3-Hydroxyanthranilate + L-Alanine (R02668, EC 3.7.1.3). Catalysed by kynureninase: kynU (R2B67_19285).
Step 5: 3-Hydroxyanthranilate => 2-Amino-3-carboxymuconate semialdehyde. Reaction R02665. No gene is listed for this step.
Step 6: 2-Amino-3-carboxymuconate semialdehyde => Quinolinate. Quinolinate + H2O <=> 2-Amino-3-carboxymuconate semialdehyde (R04293). Non-enzymatic.
Step 7: Quinolinate => Nicotinate D-ribonucleotide. Reaction R03348 (nadC), as in step 3 of module M00115.
Step 8: Nicotinate D-ribonucleotide => Deamino-NAD+. Reaction R03005 (nadD), as in step 4 of module M00115.
Step 9: Deamino-NAD+ => NAD+. Reaction R00257 (R2B67_27240), as in step 5 of module M00115.

## Pantothenate biosynthesis, valine/L-aspartate => pantothenate (module M00119, partly present)
Step 1: L-Valine <=> 3-Methyl-2-oxobutanoic acid. L-Valine + 2-Oxoglutarate <=> 3-Methyl-2-oxobutanoic acid + L-Glutamate (R01214, EC 2.6.1.42). Catalysed by branched-chain amino acid aminotransferase: R2B67_08745, R2B67_30975.
Step 2: 3-Methyl-2-oxobutanoic acid => 2-Dehydropantoate. 5,10-Methylenetetrahydrofolate + 3-Methyl-2-oxobutanoic acid + H2O <=> Tetrahydrofolate + 2-Dehydropantoate (R01226, EC 2.1.2.11). Catalysed by 3-methyl-2-oxobutanoate hydroxymethyltransferase: panB (R2B67_27215).
Step 3: 2-Dehydropantoate => (R)-Pantoate. Reaction R02472. No gene is listed for this step.
Step 4: New starting compound: L-Aspartate => beta-Alanine. L-Aspartate <=> beta-Alanine + CO2 (R00489, EC 4.1.1.11). Catalysed by aspartate 1-decarboxylase: R2B67_02245, R2B67_02645; tyrosine decarboxylase / aspartate 1-decarboxylase: mfnA (R2B67_12040).
Step 5: (R)-Pantoate + beta-Alanine => Pantothenate. ATP + (R)-Pantoate + beta-Alanine <=> AMP + Diphosphate + Pantothenate (R02473, EC 6.3.2.1). Catalysed by pantoate--beta-alanine ligase: panC (R2B67_20320).

## Molybdenum cofactor biosynthesis, GTP => molybdenum cofactor (module M00880, partly present)
Step 1: GTP => (8S)-3',8-Cyclo-7,8-dihydroguanosine 5'-triphosphate. GTP + S-Adenosyl-L-methionine + Reduced acceptor <=> (8S)-3',8-Cyclo-7,8-dihydroguanosine 5'-triphosphate + 5'-Deoxyadenosine + L-Methionine + Acceptor (R09394, EC 4.1.99.22). Catalysed by GTP 3',8-cyclase: moaA (R2B67_29385).
Step 2: (8S)-3',8-Cyclo-7,8-dihydroguanosine 5'-triphosphate => Precursor Z. (8S)-3',8-Cyclo-7,8-dihydroguanosine 5'-triphosphate + H2O <=> Precursor Z + Diphosphate (R11372, EC 4.6.1.17). Catalysed by cyclic pyranopterin monophosphate synthase: moaC (R2B67_21450).
Step 3: Precursor Z => Molybdopterin. Precursor Z + 2 Thiocarboxy-[sulfur-carrier protein] <=> Molybdopterin + 2 Sulfur-carrier protein (R09395, EC 2.8.1.12). Catalysed by molybdopterin synthase catalytic subunit: R2B67_10650.
Step 4: Molybdopterin => Adenylated molybdopterin. Reaction R09726. No gene is listed for this step.
Step 5: Adenylated molybdopterin => Molybdoenzyme molybdenum cofactor. Adenylated molybdopterin + Molybdate <=> Molybdoenzyme molybdenum cofactor + AMP + H2O (R09735, EC 2.10.1.1). Catalysed by molybdopterin molybdotransferase: R2B67_18265, R2B67_21445.

## C1-unit interconversion, prokaryotes (module M00140, partly present)
Step 1: Tetrahydrofolate => 5,10-Methylenetetrahydrofolate. 5,10-Methylenetetrahydrofolate + Glycine + H2O <=> Tetrahydrofolate + L-Serine (R00945, EC 2.1.2.1). Catalysed by glycine hydroxymethyltransferase: glyA (R2B67_09055), glyA (R2B67_09795).
Step 2: 5,10-Methylenetetrahydrofolate <=> 5,10-Methenyltetrahydrofolate. 5,10-Methylenetetrahydrofolate + NADP+ <=> 5,10-Methenyltetrahydrofolate + NADPH (R01220, EC 1.5.1.5). Catalysed by methylenetetrahydrofolate dehydrogenase (NADP+) / methenyltetrahydrofolate cyclohydrolase: R2B67_12815.
Step 3: 5,10-Methenyltetrahydrofolate <=> 10-Formyltetrahydrofolate. 5,10-Methenyltetrahydrofolate + H2O <=> 10-Formyltetrahydrofolate + H+ (R01655, EC 3.5.4.9). Catalysed by methylenetetrahydrofolate dehydrogenase (NADP+) / methenyltetrahydrofolate cyclohydrolase: R2B67_12815.
Step 4: 10-Formyltetrahydrofolate => Tetrahydrofolate. Reaction R00943. No gene is listed for this step.

## Further reactions
  Cobalt-sirohydrochlorin => Cobalt-factor III. Cobalt-sirohydrochlorin + S-Adenosyl-L-methionine <=> Cobalt-factor III + S-Adenosyl-L-homocysteine (R05808, EC 2.1.1.151). Catalysed by precorrin-2 C20-methyltransferase / precorrin-3B C17-methyltransferase: R2B67_17060.
  Cobalt-precorrin 4 => Cobalt-precorrin 5A. Cobalt-precorrin 4 + S-Adenosyl-L-methionine <=> Cobalt-precorrin 5A + S-Adenosyl-L-homocysteine (R05810, EC 2.1.1.271). Catalysed by precorrin-4/cobalt-precorrin-4 C11-methyltransferase: cobM.
  Cobalt-precorrin 5B => Cobalt-precorrin 6. Cobalt-precorrin 5B + S-Adenosyl-L-methionine <=> Cobalt-precorrin 6 + S-Adenosyl-L-homocysteine (R07773, EC 2.1.1.195). Catalysed by cobalt-precorrin-5B (C1)-methyltransferase: R2B67_17070.
  Cobalt-precorrin 6 => Cobalt-dihydro-precorrin 6. Cobalt-precorrin 6 + NADH + H+ <=> Cobalt-dihydro-precorrin 6 + NAD+ (R05812, EC 1.3.1.106). Catalysed by precorrin-6A/cobalt-precorrin-6A reductase: R2B67_17065.
  Cobalt-dihydro-precorrin 6 => Cobalt-precorrin 7. Cobalt-dihydro-precorrin 6 + S-Adenosyl-L-methionine <=> Cobalt-precorrin 7 + S-Adenosyl-L-homocysteine + CO2 (R07774, EC 2.1.1.196). Catalysed by precorrin-6B C5,15-methyltransferase / cobalt-precorrin-6B C5,C15-methyltransferase: cbiE.
  Cobalt-precorrin 7 => Cobalt-precorrin 8. Cobalt-precorrin 7 + S-Adenosyl-L-methionine <=> Cobalt-precorrin 8 + S-Adenosyl-L-homocysteine (R07775, EC 2.1.1.289). Catalysed by precorrin-6B C5,15-methyltransferase / cobalt-precorrin-6B C5,C15-methyltransferase: cbiE.
  Cobalt-precorrin 8 <=> Cobyrinate (R05814, EC 5.4.99.60). Catalysed by precorrin-8X/cobalt-precorrin-8 methylmutase: R2B67_17055.
  Cobyrinate => Cob(II)yrinate a,c diamide. Cobyrinate + 2 L-Glutamine + 2 ATP + 2 H2O <=> Cob(II)yrinate a,c diamide + 2 L-Glutamate + 2 ADP + 2 Orthophosphate (R05815, EC 6.3.5.11). Catalysed by cobyrinic acid a,c-diamide synthase: R2B67_29225.
  Malonyl-[acp] methyl ester => 3-Ketoglutaryl-[acp] methyl ester. Malonyl-[acp] methyl ester + Malonyl-[acyl-carrier protein] <=> 3-Ketoglutaryl-[acp] methyl ester + CO2 + Acyl-carrier protein (R10115, EC 2.3.1.179). Catalysed by 3-oxoacyl-[acyl-carrier-protein] synthase II: R2B67_05315, fabF (R2B67_26520), R2B67_34210.
  3-Ketoglutaryl-[acp] methyl ester => 3-Hydroxyglutaryl-[acp] methyl ester. 3-Ketoglutaryl-[acp] methyl ester + NADPH + H+ <=> 3-Hydroxyglutaryl-[acp] methyl ester + NADP+ (R10116, EC 1.1.1.100). Catalysed by 3-oxoacyl-[acyl-carrier protein] reductase: R2B67_02005, R2B67_05000, R2B67_07595, R2B67_15110, R2B67_20840, R2B67_28455, R2B67_29330, fabG (R2B67_29420), fabG (R2B67_31945).
  Glutaryl-[acp] methyl ester => 3-Ketopimeloyl-[acp] methyl ester. Glutaryl-[acp] methyl ester + Malonyl-[acyl-carrier protein] <=> 3-Ketopimeloyl-[acp] methyl ester + CO2 + Acyl-carrier protein (R10119, EC 2.3.1.179). Catalysed by 3-oxoacyl-[acyl-carrier-protein] synthase II: R2B67_05315, fabF, R2B67_34210.
  3-Ketopimeloyl-[acp] methyl ester => 3-Hydroxypimeloyl-[acp] methyl ester. 3-Ketopimeloyl-[acp] methyl ester + NADPH + H+ <=> 3-Hydroxypimeloyl-[acp] methyl ester + NADP+ (R10120, EC 1.1.1.100). Catalysed by 3-oxoacyl-[acyl-carrier protein] reductase: R2B67_02005, R2B67_05000, R2B67_07595, R2B67_15110, R2B67_20840, R2B67_28455, R2B67_29330, fabG.
  Demethylmenaquinol => Menaquinol. Demethylmenaquinol + S-Adenosyl-L-methionine <=> Menaquinol + S-Adenosyl-L-homocysteine (R09736, EC 2.1.1.163). Catalysed by demethylmenaquinone methyltransferase / 2-methoxy-6-polyprenyl-1,4-benzoquinol methylase: R2B67_14045.
  4-Hydroxybenzoate + all-trans-Polyprenyl diphosphate => 4-Hydroxy-3-polyprenylbenzoate. all-trans-Polyprenyl diphosphate + 4-Hydroxybenzoate <=> 4-Hydroxy-3-polyprenylbenzoate + Diphosphate (R05000, EC 2.5.1.39). Catalysed by 4-hydroxybenzoate polyprenyltransferase: mqnP (R2B67_20780).
  4-Hydroxy-3-polyprenylbenzoate => 2-Polyprenylphenol. 2-Polyprenylphenol + CO2 <=> 4-Hydroxy-3-polyprenylbenzoate (R04985, EC 4.1.1.98). Catalysed by 4-hydroxy-3-polyprenylbenzoate decarboxylase: R2B67_20775; flavin prenyltransferase: R2B67_20790.
  2-Methoxy-6-all-trans-polyprenyl-1,4-benzoquinol => 5-Methoxy-2-methyl-3-(all-trans-polyprenyl)benzene-1,4-diol. S-Adenosyl-L-methionine + 2-Methoxy-6-all-trans-polyprenyl-1,4-benzoquinol <=> S-Adenosyl-L-homocysteine + 5-Methoxy-2-methyl-3-(all-trans-polyprenyl)benzene-1,4-diol (R09737, EC 2.1.1.201). Catalysed by demethylmenaquinone methyltransferase / 2-methoxy-6-polyprenyl-1,4-benzoquinol methylase: R2B67_14045.
  D-Fructose 6-phosphate => D-Mannose 6-phosphate. D-Mannose 6-phosphate <=> D-Fructose 6-phosphate (R00772, EC 5.3.1.8). Catalysed by mannose-6-phosphate isomerase: manA (R2B67_22665).
  D-Mannose 1-phosphate => GDP-mannose. GTP + D-Mannose 1-phosphate <=> Diphosphate + GDP-mannose (R00885, EC 2.7.7.13). Catalysed by mannose-1-phosphate guanylyltransferase: R2B67_22600.
  7,8-Dihydroneopterin => 6-(Hydroxymethyl)-7,8-dihydropterin. 7,8-Dihydroneopterin <=> Glycolaldehyde + 6-(Hydroxymethyl)-7,8-dihydropterin (R03504, EC 4.1.2.25). Catalysed by 7,8-dihydroneopterin aldolase/epimerase/oxygenase: folB (R2B67_20230).
  6-(Hydroxymethyl)-7,8-dihydropterin => Dihydropteroate. 6-(Hydroxymethyl)-7,8-dihydropterin + 4-Aminobenzoate <=> Dihydropteroate + H2O (R03066, EC 2.5.1.15). Catalysed by dihydropteroate synthase: folP (R2B67_10980), folP (R2B67_20240).
  6-Hydroxymethyl-7,8-dihydropterin diphosphate => Dihydropteroate. 6-Hydroxymethyl-7,8-dihydropterin diphosphate + 4-Aminobenzoate <=> Diphosphate + Dihydropteroate (R03067, EC 2.5.1.15). Catalysed by dihydropteroate synthase: folP.
  Dihydropteroate => Dihydrofolate. ATP + Dihydropteroate + L-Glutamate <=> ADP + Orthophosphate + Dihydrofolate (R02237, EC 6.3.2.12, 6.3.2.17). Catalysed by dihydrofolate synthase / folylpolyglutamate synthase: R2B67_25215.
  D-Glucose 1-phosphate => UDP-glucose. UTP + D-Glucose 1-phosphate <=> Diphosphate + UDP-glucose (R00289, EC 2.7.7.9). Catalysed by UTP--glucose-1-phosphate uridylyltransferase: galU (R2B67_21440).
  UDP-glucose => UDP-glucuronate. UDP-glucose + H2O + 2 NAD+ <=> UDP-glucuronate + 2 NADH + 2 H+ (R00286, EC 1.1.1.22). Catalysed by UDPglucose 6-dehydrogenase: R2B67_18605, R2B67_22495.
  2-Oxo-3-hydroxy-4-phosphobutanoate <=> O-Phospho-4-hydroxy-L-threonine. O-Phospho-4-hydroxy-L-threonine + 2-Oxoglutarate <=> 2-Oxo-3-hydroxy-4-phosphobutanoate + L-Glutamate (R05085, EC 2.6.1.52). Catalysed by phosphoserine aminotransferase: serC (R2B67_14765).
  Pyridoxine phosphate => Pyridoxal phosphate. Pyridoxine phosphate + Oxygen <=> Hydrogen peroxide + Pyridoxal phosphate (R00278, EC 1.4.3.5). Catalysed by pyridoxamine 5'-phosphate oxidase: R2B67_14200, pdxH (R2B67_14545).
  (2S)-2-Phospholactate => (2S)-Lactyl-2-diphospho-5'-guanosine. (2S)-2-Phospholactate + GTP <=> (2S)-Lactyl-2-diphospho-5'-guanosine + Diphosphate (R09397, EC 2.7.7.68). Catalysed by 2-phospho-L-lactate/phosphoenolpyruvate guanylyltransferase: cofC (R2B67_08375).
  (2S)-Lactyl-2-diphospho-5'-guanosine + 7,8-Didemethyl-8-hydroxy-5-deazariboflavin => Coenzyme F420-0. 7,8-Didemethyl-8-hydroxy-5-deazariboflavin + (2S)-Lactyl-2-diphospho-5'-guanosine <=> Coenzyme F420-0 + GMP (R09398, EC 2.7.8.28). Catalysed by LPPG:FO 2-phospho-L-lactate transferase: cofD (R2B67_22615).
  D-Glyceraldehyde 3-phosphate => (5-Formylfuran-3-yl)methyl phosphate. (5-Formylfuran-3-yl)methyl phosphate + Orthophosphate + 2 H2O <=> 2 D-Glyceraldehyde 3-phosphate (R10935, EC 4.2.3.153). Catalysed by (5-formylfuran-3-yl)methyl phosphate synthase: R2B67_00650.
  L-Tyrosine => Tyramine. L-Tyrosine <=> Tyramine + CO2 (R00736, EC 4.1.1.25). Catalysed by tyrosine decarboxylase / aspartate 1-decarboxylase: mfnA.
  (2R)-O-Phospho-3-sulfolactate => (2R)-3-Sulfolactate. (2R)-O-Phospho-3-sulfolactate + H2O <=> (2R)-3-Sulfolactate + Orthophosphate (R05789, EC 3.1.3.71). Catalysed by 2-phosphosulfolactate phosphatase: R2B67_33775.
  3-Aminopropanal => beta-Alanine. 3-Aminopropanal + NAD+ + H2O <=> beta-Alanine + NADH + H+ (R00904, EC 1.2.1.3). Catalysed by aldehyde dehydrogenase (NAD+): R2B67_12420, R2B67_20125, R2B67_20765, R2B67_26860, R2B67_30080, R2B67_31365.
  8-Amino-7-(carboxyamino)nonanoate => Dethiobiotin. 8-Amino-7-(carboxyamino)nonanoate + ATP <=> Dethiobiotin + ADP + Orthophosphate (R12934, EC 6.3.3.3). Catalysed by dethiobiotin synthetase: bioD.
  L-Glutamate => gamma-L-Glutamyl-L-cysteine. ATP + L-Glutamate + L-Cysteine <=> ADP + Orthophosphate + gamma-L-Glutamyl-L-cysteine (R00894, EC 6.3.2.2). Catalysed by glutamate---cysteine ligase: egtA (R2B67_02175).
  D-Ribose 5-phosphate + D-Glyceraldehyde 3-phosphate + L-Glutamine => Pyridoxal phosphate. D-Ribose 5-phosphate + D-Glyceraldehyde 3-phosphate + L-Glutamine <=> Pyridoxal phosphate + L-Glutamate + 3 H2O + Orthophosphate (R10089, EC 4.3.3.6). Catalysed by pyridoxal 5'-phosphate synthase pdxS subunit: pdxS (R2B67_31090); pyridoxal 5'-phosphate synthase pdxT subunit: pdxT (R2B67_31095).
  7,8-Dihydroneopterin 3'-triphosphate => 7,8-Dihydroneopterin. 7,8-Dihydroneopterin 3'-triphosphate + 3 H2O <=> 7,8-Dihydroneopterin + 3 Orthophosphate (R04620, EC 3.1.3.1). Catalysed by alkaline phosphatase D: R2B67_27085, R2B67_28190, R2B67_32160.
  Chorismate => 4-Amino-4-deoxychorismate. Chorismate + L-Glutamine <=> 4-Amino-4-deoxychorismate + L-Glutamate (R01716, EC 2.6.1.85). Catalysed by para-aminobenzoate synthetase component II: R2B67_18105; para-aminobenzoate synthetase component I: R2B67_30970.
  Phylloquinone => Phylloquinol. Phylloquinone + NADH + H+ <=> Phylloquinol + NAD+ (R03816, EC 1.6.5.2). Catalysed by NAD(P)H dehydrogenase (quinone): wrbA (R2B67_20160); NAD(P)H dehydrogenase (quinone): R2B67_10245, R2B67_13745.
  Heme => Heme O. Heme + H2O + trans,trans-Farnesyl diphosphate <=> Heme O + Diphosphate (R07411, EC 2.5.1.141). Catalysed by heme o synthase: R2B67_28920.
  Heme O => Heme A. Heme O + H2O + 2 Acceptor <=> Heme A + 2 Reduced acceptor (R07412, EC 1.17.99.9). Catalysed by heme a synthase: R2B67_28930.
  GTP => 7,8-Dihydroneopterin 3'-triphosphate. GTP + H2O <=> 7,8-Dihydroneopterin 3'-triphosphate + Formate (R00424, EC 3.5.4.16). Catalysed by GTP cyclohydrolase IA: folE (R2B67_20215).
  4-Methyl-5-(2-phosphooxyethyl)thiazole + 4-Amino-5-hydroxymethyl-2-methylpyrimidine diphosphate => Thiamin monophosphate. 4-Amino-5-hydroxymethyl-2-methylpyrimidine diphosphate + 4-Methyl-5-(2-phosphooxyethyl)thiazole <=> Diphosphate + Thiamin monophosphate (R03223, EC 2.5.1.3). Catalysed by thiamine-phosphate pyrophosphorylase: thiE.
  Menaquinone => Menaquinol. Menaquinone + H+ + NADH <=> Menaquinol + NAD+ (R02964, EC 1.6.5.2). Catalysed by NAD(P)H dehydrogenase (quinone): wrbA; NAD(P)H dehydrogenase (quinone): R2B67_10245, R2B67_13745.
  NAD+ => NADP+. ATP + NAD+ <=> ADP + NADP+ (R00104, EC 2.7.1.23). Catalysed by NAD+ kinase: R2B67_29600.
  Tetrahydrofolate <=> THF-L-glutamate. ATP + Tetrahydrofolate + L-Glutamate <=> ADP + Orthophosphate + THF-L-glutamate (R00942, EC 6.3.2.17). Catalysed by dihydrofolate synthase / folylpolyglutamate synthase: R2B67_25215.
  4-Amino-5-hydroxymethyl-2-methylpyrimidine => 4-Amino-2-methyl-5-(phosphooxymethyl)pyrimidine. ATP + 4-Amino-5-hydroxymethyl-2-methylpyrimidine <=> ADP + 4-Amino-2-methyl-5-(phosphooxymethyl)pyrimidine (R03471, EC 2.7.1.49). Catalysed by hydroxymethylpyrimidine/phosphomethylpyrimidine kinase: thiD.
  Enzyme N6-(dihydrolipoyl)lysine <=> Enzyme N6-(lipoyl)lysine. Enzyme N6-(dihydrolipoyl)lysine + NAD+ <=> Enzyme N6-(lipoyl)lysine + NADH + H+ (R07618, EC 1.8.1.4). Catalysed by dihydrolipoyl dehydrogenase: lpdA (R2B67_27630).
  L-Methionine => S-Adenosyl-L-methionine. Orthophosphate + Diphosphate + S-Adenosyl-L-methionine <=> ATP + L-Methionine + H2O (R00177, EC 2.5.1.6). Catalysed by S-adenosylmethionine synthetase: metK (R2B67_06305), metK (R2B67_31320).
  Nicotinamide => Nicotinate. Nicotinamide + H2O <=> Nicotinate + Ammonia (R01268, EC 3.5.1.19). Catalysed by nicotinamidase/pyrazinamidase: R2B67_23210.
  Nicotinate => Nicotinate D-ribonucleotide. Nicotinate D-ribonucleotide + Diphosphate + ADP + Orthophosphate <=> Nicotinate + 5-Phospho-alpha-D-ribose 1-diphosphate + ATP + H2O + H+ (R01724, EC 6.3.4.21). Catalysed by nicotinate phosphoribosyltransferase: R2B67_23215.
  Cob(I)alamin => Cobamide coenzyme. ATP + Cob(I)alamin <=> Triphosphate + Cobamide coenzyme (R01492, EC 2.5.1.17). Catalysed by cob(I)alamin adenosyltransferase: R2B67_09710; cob(I)alamin adenosyltransferase: cobO.
  3-(4-Hydroxyphenyl)pyruvate => Homogentisate. 3-(4-Hydroxyphenyl)pyruvate + Oxygen <=> Homogentisate + CO2 (R02521, EC 1.13.11.27). Catalysed by 4-hydroxyphenylpyruvate dioxygenase: hppD (R2B67_23165).
  L-Cysteine => [Enzyme]-S-sulfanylcysteine. [Enzyme]-cysteine + L-Cysteine <=> [Enzyme]-S-sulfanylcysteine + L-Alanine (R07460, EC 2.8.1.7). Catalysed by cysteine desulfurase: R2B67_08975, R2B67_27760.
  Octanoic acid => [Lipoyl-carrier protein E2]-N6-octanoyl-L-lysine. ATP + Octanoic acid + Lipoyl-carrier protein E2 <=> [Lipoyl-carrier protein E2]-N6-octanoyl-L-lysine + AMP + Diphosphate (R12429, EC 6.3.1.20). Catalysed by lipoate---protein ligase: R2B67_04750.
  THF-polyglutamate <=> THF-polyglutamate. ATP + THF-polyglutamate(n) + L-Glutamate <=> ADP + Orthophosphate + THF-polyglutamate(n+1) (R04241, EC 6.3.2.17). Catalysed by dihydrofolate synthase / folylpolyglutamate synthase: R2B67_25215.

## Other genes on the map
  folK (R2B67_20225): 2-amino-4-hydroxy-6-hydroxymethyldihydropteridine diphosphokinase [K00950; EC 2.7.6.3]

## Modules complete in this genome
  Riboflavin biosynthesis, plants and bacteria, GTP => riboflavin/FMN/FAD (M00125)
  Adenine ribonucleotide biosynthesis, IMP => ADP,ATP (M00049)
  Pyrimidine ribonucleotide biosynthesis, UMP => UDP/UTP,CDP/CTP (M00052)
  NAD biosynthesis, aspartate => quinolinate => NAD (M00115)
  Coenzyme A biosynthesis, pantothenate => CoA (M00120)
  Heme biosynthesis, plants and bacteria, glutamate => heme (M00121)
  Cobalamin biosynthesis, cobyrinate a,c-diamide => cobalamin (M00122)
  Biotin biosynthesis, pimeloyl-ACP/CoA => biotin (M00123)
  Siroheme biosynthesis, glutamyl-tRNA => siroheme (M00846)
  Lipoic acid biosynthesis, plants and bacteria, octanoyl-ACP => dihydrolipoyl-E2/H (M00881)
  Heme biosynthesis, bacteria, glutamyl-tRNA => coproporphyrin III => heme (M00926)
  Pyridoxal phosphate biosynthesis, R5P + glyceraldehyde-3P + glutamine => pyridoxal-P (M00916)
  Menaquinone biosynthesis, futalosine pathway (M00930)
